YH_bin_32_pep (JianfengLiu1/Biohydrogen_GEMs_iMeta): Murein Biosynthesis
Organism: an organism or community that the file does not name
10 reactions and 5 genes.
The model file names no subsystems; reactions are grouped by the subsystem or pathway that their identifiers have in BiGG, VMH, KEGG or MetaCyc, so a group may be only a fragment of its pathway.

1. Murein polymerizing transglycosylase
   2 Undecaprenyl-diphospho-N-acetylmuramoyl-(N-acetylglucosamine)-L-ala-D-glu-meso-2,6-diaminopimeloyl-D-ala-D-ala [cytosol] → 2 H+ [cytosol] + Two linked disacharide pentapeptide murein units (uncrosslinked, middle of chain) [periplasm] + 2 Undecaprenyl diphosphate [cytosol]
   Genes: YH_bin_32_GM001435 or YH_bin_32_GM002336 or YH_bin_32_GM002341

2. Murein crosslinking transpeptidase 1A:(A2pm->D-ala) (periplasm)
   Two linked disacharide pentapeptide murein units (uncrosslinked, middle of chain) → D-Alanine + Two disacharide linked murein units, pentapeptide crosslinked tetrapeptide (A2pm->D-ala) (middle of chain)  (periplasm)
   Genes: YH_bin_32_GM001836

3. Murein D,D-carboxypeptidase (murein5px4p) (periplasm), EC 3.4.16.4
   H2O + Two disacharide linked murein units, pentapeptide crosslinked tetrapeptide (A2pm->D-ala) (middle of chain) → D-Alanine + Two disacharide linked murein units, tetrapeptide corsslinked tetrapeptide (A2pm->D-ala) (middle of chain)  (periplasm)
   Genes: YH_bin_32_GM001624

4. Murein crosslinking transpeptidase 1B:(A2pm->A2pm) (periplasm)
   Two linked disacharide pentapeptide murein units (uncrosslinked, middle of chain) → D-Alanyl-D-alanine + Two disacharide linked murein units, pentapeptide corsslinked tripeptide (A2pm->A2pm) (middle of chain)  (periplasm)
   Genes: YH_bin_32_GM001836

5. Murein L,D-carboxypeptidase (murein5px3p) (periplasm), EC 3.4.17.13
   H2O + Two disacharide linked murein units, pentapeptide corsslinked tripeptide (A2pm->A2pm) (middle of chain) → D-Alanyl-D-alanine + Two disacharide linked murein units, tripeptide crosslinked tripeptide (A2pm->A2pm) (middle of chain)  (periplasm)

6. Murein D,D-carboxypeptidase (murein5p5p) (periplasm), EC 3.4.16.4
   H2O + Two linked disacharide pentapeptide murein units (uncrosslinked, middle of chain) → D-Alanine + Two linked disacharide pentapeptide and tetrapeptide murein units (uncrosslinked, middle of chain)  (periplasm)
   Genes: YH_bin_32_GM001624

7. Murein D,D-carboxypeptidase (murein5p4p) (periplasm), EC 3.4.16.4
   H2O + Two linked disacharide pentapeptide and tetrapeptide murein units (uncrosslinked, middle of chain) → D-Alanine + Two linked disacharide tetrapeptide murein units (uncrosslinked, middle of chain)  (periplasm)
   Genes: YH_bin_32_GM001624

8. Murein polymerizing transglycosylase 2 (three linked units)
   Two linked disacharide pentapeptide murein units (uncrosslinked, middle of chain) [periplasm] + Undecaprenyl-diphospho-N-acetylmuramoyl-(N-acetylglucosamine)-L-ala-D-glu-meso-2,6-diaminopimeloyl-D-ala-D-ala [cytosol] → H+ [cytosol] + Three linked disacharide pentapeptide murein units (uncrosslinked, middle of chain) [periplasm] + Undecaprenyl diphosphate [cytosol]
   Genes: YH_bin_32_GM002336

9. Murein crosslinking transpeptidase 1A:(A2pm->D-ala) (periplasm)
   Three linked disacharide pentapeptide murein units (uncrosslinked, middle of chain) → 2 D-Alanine + Three disacharide linked murein units (pentapeptide crosslinked tetrapeptide (A2pm->D-ala) tetrapeptide corsslinked tetrapeptide (A2pm->D-ala)) (middle of chain)  (periplasm)
   Genes: YH_bin_32_GM001836

10. Murein D,D-carboxypeptidase (murein5px4px4p) (periplasm), EC 3.4.16.4
   H2O + Three disacharide linked murein units (pentapeptide crosslinked tetrapeptide (A2pm->D-ala) tetrapeptide corsslinked tetrapeptide (A2pm->D-ala)) (middle of chain) → D-Alanine + Three disacharide linked murein units (tetrapeptide crosslinked tetrapeptide (A2pm->D-ala) & tetrapeptide corsslinked tetrapeptide (A2pm->D-ala)) (middle of chain)  (periplasm)
   Genes: YH_bin_32_GM001624